Cardiolipin Biosynthesis CL(16:0/i-18:0/20:0/21:0) (SMP0639787)

Organism: Rattus norvegicus
Category: Metabolite Pathway / Metabolic
Propagated by homology from SMP0208940

Description:
Cardiolipin (CL) is an important component of the inner mitochondrial membrane where it constitutes about 20% of the total lipid composition. It is essential for the optimal function of numerous enzymes that are involved in mitochondrial energy metabolism (Wikipedia). Cardiolipin biosynthesis occurs mainly in the mitochondria, but there also exists an alternative synthesis route for CDP-diacylglycerol that takes place in the endoplasmic reticulum. This second route may supplement this pathway. All membrane-localized enzymes are coloured dark green in the image. First, dihydroxyacetone phosphate (or glycerone phosphate) from glycolysis is used by the cytosolic enzyme glycerol-3-phosphate dehydrogenase [NAD(+)] to synthesize sn-glycerol 3-phosphate. Second, the mitochondrial outer membrane enzyme glycerol-3-phosphate acyltransferase esterifies an acyl-group to the sn-1 position of sn-glycerol 3-phosphate to form 1-acyl-sn-glycerol 3-phosphate (lysophosphatidic acid or LPA). Third, the enzyme 1-acyl-sn-glycerol-3-phosphate acyltransferase converts LPA into phosphatidic acid (PA or 1,2-diacyl-sn-glycerol 3-phosphate) by esterifying an acyl-group to the sn-2 position of the glycerol backbone. PA is then transferred to the inner mitochondrial membrane to continue cardiolipin synthesis. Fourth, magnesium-dependent phosphatidate cytidylyltransferase catalyzes the conversion of PA into CDP-diacylglycerol. Fifth, CDP-diacylglycerol--glycerol-3-phosphate 3-phosphatidyltransferase synthesizes phosphatidylglycerophosphate (PGP). Sixth, phosphatidylglycerophosphatase and protein-tyrosine phosphatase dephosphorylates PGP to form phosphatidylglycerol (PG). Last, cardiolipin synthase catalyzes the synthesis of cardiolipin by transferring a phosphatidyl group from a second CDP-diacylglycerol to PG. It requires a divalent metal cation cofactor.

References:
PMID 15057822, PMID 22673903, PMID 15489334, PMID 15632090